AGORA2 Acinetobacter baumannii Naval 2: genome-scale metabolic model of Acinetobacter baumannii Naval 2 (version 2.01)
AGORA2 reconstructs the metabolism of human-associated microbes: drafts from KBase/ModelSEED refined with the DEMETER pipeline (Heinken et al. 2023, PMID 36658342).

The model has 1555 reactions, 1356 metabolites and 805 genes. Metabolites by compartment: cytosol 1072, extracellular space 142, periplasm 142.

Subsystems (reactions, genes):
- Transport, periplasmatic: 305, 0
- Glycerophospholipid metabolism: 182, 24
- Exchange/demand reaction: 156, 106
- Fatty acid synthesis: 131, 27
- Nucleotide interconversion: 56, 35
- Valine, leucine, and isoleucine metabolism: 36, 46
- Cell wall biosynthesis: 34, 19
- Lipopolysaccharide biosynthesis: 30, 11
- Arginine and proline metabolism: 27, 31
- Glycolysis/gluconeogenesis: 25, 36
- Folate metabolism: 24, 21
- Methionine and cysteine metabolism: 22, 25
- Glycine, serine, alanine, and threonine metabolism: 22, 27
- Ubiquinone and other terpenoid-quinone biosynthesis: 20, 8
- Citric acid cycle: 19, 22
- NAD metabolism: 19, 19
- Reactions with no subsystem: 19, 7
- Pyruvate metabolism: 18, 27
- Peptide metabolism: 18, 6
- Phenylalanine metabolism: 18, 25
- Histidine metabolism: 17, 21
- Pentose phosphate pathway: 16, 14
- Biotin metabolism: 15, 7
- Terpenoid backbone biosynthesis: 14, 8
- Glyoxylate and dicarboxylate metabolism: 14, 17
- Purine catabolism: 13, 13
- Vitamin B12 metabolism: 13, 8
- Thiamine metabolism: 13, 14
- Vitamin B2 metabolism: 13, 12
- Butanoate metabolism: 12, 24
- Purine synthesis: 12, 11
- Benzoate degradation: 11, 18
- Tryptophan metabolism: 11, 21
- CoA synthesis: 11, 8
- Lysine metabolism: 10, 16
- Vitamin B6 metabolism: 10, 9
- Glutamate metabolism: 10, 13
- Alanine and aspartate metabolism: 10, 18
- Tyrosine metabolism: 9, 14
- Pyrimidine synthesis: 9, 17
- Heme synthesis: 9, 8
- Propanoate metabolism: 8, 10
- Fatty acid oxidation: 8, 11
- Sulfur metabolism: 8, 12
- Pyrimidine catabolism: 8, 6
- Glutathione metabolism: 7, 11
- Urea cycle: 7, 8
- Aminosugar metabolism: 7, 7
- Drug metabolism: 6, 2
- Beta-alanine metabolism: 5, 9
- Unassigned: 5, 4
- Pentose and glucuronate interconversions: 4, 6
- Naphthalene degradation: 4, 2
- Others: 4, 8
- Tetrahydrobiopterin metabolism: 3, 3
- Cholesterol metabolism: 3, 2
- Fructose and mannose metabolism: 3, 4
- Nucleotide salvage pathway: 3, 2
- Starch and sucrose metabolism: 3, 3
- Inositol phosphate metabolism: 3, 1
- Nitrogen metabolism: 3, 2
- ROS detoxification: 3, 10
- Polycyclic aromatic hydrocarbon degradation: 2, 1
- Nucleotide sugar metabolism: 2, 0
- Galactose metabolism: 2, 3
- tRNA Charging: 2, 2
- Carbon fixation pathways in prokaryotes: 1, 6
- Aminobenzoate degradation: 1, 1
- Phosphonate and phosphinate metabolism: 1, 1
- Ascorbate and aldarate metabolism: 1, 1
- Miscellaneous: 1, 2
- Biosynthesis of siderophore group nonribosomal peptides: 1, 1
- Transport, extracellular: 1, 1
- Aminophosphonate metabolism: 1, 1
- Oxidative phosphorylation: 1, 1